Alternate Carbon, Levulinate Metabolism in an organism or community that the file does not name
Subsystem of SRR9206226.asm1 (Gibbons-Lab/2021_microbiome_course_data), a genome-scale metabolic model of an organism or community that the file does not name. It holds 7 reactions and 1 gene.
The model file names no subsystems; reactions are grouped by the subsystem or pathway that their identifiers have in BiGG, VMH, KEGG or MetaCyc, so a group may be only a fragment of its pathway.

1. Levulinate CoA ligase
   4 Oxopentanoate + ATP + CoA -> 4 Oxopentanoyl CoA + AMP + Diphosphate  (cytosol)

2. 4 Oxopentanoyl CoA 4 dehydrogenase (NAD)
   4 Oxopentanoyl CoA + H+ + NADH -> 4 Hydroxypentanoyl CoA + NAD+  (cytosol)
   Genes: k141_9_207

3. 4 Hydroxypentanoyl CoA kinase
   4 Hydroxypentanoyl CoA + ATP -> 4 Phosphooxypentanoyl CoA + ADP + H+  (cytosol)

4. 4 (Phosphooxy pentanoyl CoA mutase
   4 Phosphooxypentanoyl CoA -> 3 Pentenoyl CoA + Phosphate  (cytosol)

5. 4 (Phosphooxy pentanoyl CoA mutase
   3 Pentenoyl CoA <-> 2 Pentenoyl CoA  (cytosol)

6. 4 (Phosphooxy pentanoyl CoA mutase
   2 Pentenoyl CoA + H2O -> 3-Hydroxypentoyl-CoA  (cytosol)

7. 4 Oxopentanoyl CoA 4 dehydrogenase (NADP)
   4 Oxopentanoyl CoA + H+ + NADPH -> 4 Hydroxypentanoyl CoA + NADP+  (cytosol)
   Genes: k141_9_207